A KEGG organism pathway
Organism: Bifidobacterium animalis subsp. lactis Bi-07 (Prokaryotes > Bacteria > Actinomycetota > Bifidobacterium)
Genes are placed on KEGG's reference pathway by orthology. The organism may not use every step.

Reaction sequence 1:
1) beta-D-Glucose 6-phosphate => D-Glucono-1,5-lactone 6-phosphate. beta-D-Glucose 6-phosphate + NADP+ <=> D-Glucono-1,5-lactone 6-phosphate + NADPH + H+ (R02736, EC 1.1.1.363, 1.1.1.49). Catalysed by glucose-6-phosphate 1-dehydrogenase: W91_1065. Alternatively: beta-D-Glucose 6-phosphate + NAD+ <=> D-Glucono-1,5-lactone 6-phosphate + NADH + H+ (R10907, EC 1.1.1.363). Catalysed by glucose-6-phosphate 1-dehydrogenase: W91_1065.
2) D-Glucono-1,5-lactone 6-phosphate => 6-Phospho-D-gluconate. D-Glucono-1,5-lactone 6-phosphate + H2O <=> 6-Phospho-D-gluconate (R02035, EC 3.1.1.31). Catalysed by 6-phosphogluconolactonase: W91_1067.
3) 6-Phospho-D-gluconate => D-Ribulose 5-phosphate. 6-Phospho-D-gluconate + NADP+ <=> D-Ribulose 5-phosphate + CO2 + NADPH + H+ (R01528, EC 1.1.1.44). Catalysed by 6-phosphogluconate dehydrogenase: W91_1068. Alternatively: 6-Phospho-D-gluconate + NAD+ <=> D-Ribulose 5-phosphate + CO2 + NADH + H+ (R10221, EC 1.1.1.343). Catalysed by 6-phosphogluconate dehydrogenase: W91_1068.
4) D-Ribulose 5-phosphate <=> D-Xylulose 5-phosphate (R01529, EC 5.1.3.1). Catalysed by ribulose-phosphate 3-epimerase: W91_0815.
5) From the product of step 3: D-Ribulose 5-phosphate <=> D-Ribose 5-phosphate. D-Ribose 5-phosphate <=> D-Ribulose 5-phosphate (R01056, EC 5.3.1.6). Catalysed by ribose 5-phosphate isomerase A: W91_0435.
6) D-Ribose 5-phosphate + D-Xylulose 5-phosphate <=> Sedoheptulose 7-phosphate + D-Glyceraldehyde 3-phosphate. Sedoheptulose 7-phosphate + D-Glyceraldehyde 3-phosphate <=> D-Ribose 5-phosphate + D-Xylulose 5-phosphate (R01641, EC 2.2.1.1). Catalysed by transketolase: W91_0864.
7) Sedoheptulose 7-phosphate + D-Glyceraldehyde 3-phosphate <=> D-Erythrose 4-phosphate + D-Fructose 6-phosphate (R08575, EC 2.2.1.2). Catalysed by transaldolase: W91_0865.
8) D-Erythrose 4-phosphate + D-Xylulose 5-phosphate <=> D-Fructose 6-phosphate + D-Glyceraldehyde 3-phosphate. D-Fructose 6-phosphate + D-Glyceraldehyde 3-phosphate <=> D-Erythrose 4-phosphate + D-Xylulose 5-phosphate (R01067, EC 2.2.1.1). Catalysed by transketolase: W91_0864.
9) D-Fructose 6-phosphate <=> alpha-D-Glucose 6-phosphate. alpha-D-Glucose 6-phosphate <=> D-Fructose 6-phosphate (R13199, EC 5.3.1.9). Catalysed by glucose-6-phosphate isomerase: W91_0300.
10) alpha-D-Glucose 6-phosphate <=> beta-D-Glucose 6-phosphate (R02739, EC 5.3.1.9). Catalysed by glucose-6-phosphate isomerase: W91_0300.

Reaction sequence 2:
1) Glycerone phosphate <=> D-Glyceraldehyde 3-phosphate. D-Glyceraldehyde 3-phosphate <=> Glycerone phosphate (R01015, EC 5.3.1.1). Catalysed by triosephosphate isomerase (TIM): W91_0872.
2) D-Glyceraldehyde 3-phosphate <=> 3-Phospho-D-glyceroyl phosphate. D-Glyceraldehyde 3-phosphate + Orthophosphate + NAD+ <=> 3-Phospho-D-glyceroyl phosphate + NADH + H+ (R01061, EC 1.2.1.12). Catalysed by glyceraldehyde 3-phosphate dehydrogenase (phosphorylating): W91_1189.
3) 3-Phospho-D-glyceroyl phosphate <=> 3-Phospho-D-glycerate. ATP + 3-Phospho-D-glycerate <=> ADP + 3-Phospho-D-glyceroyl phosphate (R01512, EC 2.7.2.3). Catalysed by phosphoglycerate kinase: W91_0873.
4) 3-Phospho-D-glycerate <=> 2-Phospho-D-glycerate. 2-Phospho-D-glycerate <=> 3-Phospho-D-glycerate (R01518, EC 5.4.2.11). Catalysed by 2,3-bisphosphoglycerate-dependent phosphoglycerate mutase: W91_0462, W91_0776.
5) 2-Phospho-D-glycerate <=> Phosphoenolpyruvate. 2-Phospho-D-glycerate <=> Phosphoenolpyruvate + H2O (R00658, EC 4.2.1.11). Catalysed by enolase 1/2/3: W91_1041.
6) Phosphoenolpyruvate => Pyruvate. ATP + Pyruvate <=> ADP + Phosphoenolpyruvate (R00200, EC 2.7.1.40). Catalysed by pyruvate kinase: W91_1007.

Reaction sequence 3:
1) 3-Phospho-D-glycerate => 3-Phosphonooxypyruvate. 3-Phospho-D-glycerate + NAD+ <=> 3-Phosphonooxypyruvate + NADH + H+ (R01513, EC 1.1.1.95). Catalysed by D-3-phosphoglycerate dehydrogenase / 2-oxoglutarate reductase: W91_1240.
2) 3-Phosphonooxypyruvate => O-Phospho-L-serine. O-Phospho-L-serine + 2-Oxoglutarate <=> 3-Phosphonooxypyruvate + L-Glutamate (R04173, EC 2.6.1.52). Catalysed by phosphoserine aminotransferase: W91_0469.
3) O-Phospho-L-serine => L-Serine. O-Phospho-L-serine + H2O <=> L-Serine + Orthophosphate (R00582, EC 3.1.3.3). Catalysed by phosphoserine phosphatase: W91_0660.

Reaction sequence 4:
1) Oxaloacetate + Acetyl-CoA <=> Citrate. Citrate + CoA <=> Acetyl-CoA + H2O + Oxaloacetate (R00351, EC 2.3.3.1). Catalysed by citrate synthase: W91_0558.
2) Citrate => Isocitrate. Citrate <=> cis-Aconitate + H2O (R01325, EC 4.2.1.3). Catalysed by aconitate hydratase: W91_1160. Then: Isocitrate <=> cis-Aconitate + H2O (R01900, EC 4.2.1.3). Catalysed by aconitate hydratase: W91_1160. Alternatively: Citrate <=> Isocitrate (R01324, EC 4.2.1.3). Catalysed by aconitate hydratase: W91_1160.
3) Isocitrate => 2-Oxoglutarate. Isocitrate + NADP+ <=> Oxalosuccinate + NADPH + H+ (R01899, EC 1.1.1.42). Catalysed by isocitrate dehydrogenase: W91_0792. Then: Oxalosuccinate <=> 2-Oxoglutarate + CO2 (R00268, EC 1.1.1.42). Catalysed by isocitrate dehydrogenase: W91_0792. Alternatively: Isocitrate + NADP+ <=> 2-Oxoglutarate + CO2 + NADPH + H+ (R00267, EC 1.1.1.42). Catalysed by isocitrate dehydrogenase: W91_0792.

Reaction sequence 5:
1) Acetyl-CoA <=> Acetyl phosphate. Acetyl-CoA + Orthophosphate <=> CoA + Acetyl phosphate (R00230, EC 2.3.1.8). Catalysed by phosphate acetyltransferase: W91_0995.
2) Acetyl phosphate <=> Acetate. ATP + Acetate <=> ADP + Acetyl phosphate (R00315, EC 2.7.2.1). Catalysed by acetate kinase: W91_0996.

Reaction sequence 6 (genes listed for only part of it):
1) CO2 + D-Ribulose 1,5-bisphosphate => 3-Phospho-D-glycerate. Reaction R00024. No gene is listed for this step.
2) 3-Phospho-D-glycerate <=> 3-Phospho-D-glyceroyl phosphate. Reaction R01512 (W91_0873), as in step 3 of reaction sequence 2.
3) 3-Phospho-D-glyceroyl phosphate <=> D-Glyceraldehyde 3-phosphate. Reaction R01061 (W91_1189), as in step 2 of reaction sequence 2.
4) D-Glyceraldehyde 3-phosphate <=> Glycerone phosphate. Reaction R01015 (W91_0872), as in step 1 of reaction sequence 2.
5) D-Glyceraldehyde 3-phosphate + Glycerone phosphate <=> D-Fructose 1,6-bisphosphate. D-Fructose 1,6-bisphosphate <=> Glycerone phosphate + D-Glyceraldehyde 3-phosphate (R01068, EC 4.1.2.13). Catalysed by fructose-bisphosphate aldolase, class II: W91_0126.
6) D-Fructose 1,6-bisphosphate => D-Fructose 6-phosphate. Reaction R00762. No gene is listed for this step.
7) D-Fructose 6-phosphate + D-Glyceraldehyde 3-phosphate <=> D-Erythrose 4-phosphate + D-Xylulose 5-phosphate. Reaction R01067 (W91_0864), as in step 8 of reaction sequence 1.
8) D-Erythrose 4-phosphate + Glycerone phosphate => Sedoheptulose 1,7-bisphosphate. Sedoheptulose 1,7-bisphosphate <=> Glycerone phosphate + D-Erythrose 4-phosphate (R01829, EC 4.1.2.13). Catalysed by fructose-bisphosphate aldolase, class II: W91_0126.
9) From the product of step 7: D-Erythrose 4-phosphate + D-Fructose 6-phosphate <=> Sedoheptulose 7-phosphate + D-Glyceraldehyde 3-phosphate. Reaction R08575 (W91_0865), as in step 7 of reaction sequence 1.
10) From the product of step 8: Sedoheptulose 1,7-bisphosphate => Sedoheptulose 7-phosphate. Reaction R01845. No gene is listed for this step.
11) Sedoheptulose 7-phosphate + D-Glyceraldehyde 3-phosphate <=> D-Ribose 5-phosphate + D-Xylulose 5-phosphate. Reaction R01641 (W91_0864), as in step 6 of reaction sequence 1.
12) D-Ribose 5-phosphate <=> D-Ribulose 5-phosphate. Reaction R01056 (W91_0435), as in step 5 of reaction sequence 1.
13) From the product of step 11: D-Xylulose 5-phosphate <=> D-Ribulose 5-phosphate. Reaction R01529 (W91_0815), as in step 4 of reaction sequence 1.
14) D-Ribulose 5-phosphate => D-Ribulose 1,5-bisphosphate. Reaction R01523. No gene is listed for this step.

Further reactions:
  Acetyl-CoA => Malonyl-CoA. ATP + Acetyl-CoA + HCO3- <=> ADP + Orthophosphate + Malonyl-CoA (R00742, EC 6.4.1.2). Catalysed by acetyl-CoA/propionyl-CoA/long-chain acyl-CoA carboxylase, biotin carboxylase, biotin carboxyl carrier protein: W91_0140, W91_0325.
  Propanoyl-CoA => (S)-Methylmalonyl-CoA. ATP + Propanoyl-CoA + HCO3- <=> ADP + Orthophosphate + (S)-Methylmalonyl-CoA (R01859, EC 6.4.1.3). Catalysed by propionyl-CoA carboxylase beta subunit: W91_0326; acetyl-CoA/propionyl-CoA/long-chain acyl-CoA carboxylase, biotin carboxylase, biotin carboxyl carrier protein: W91_0140, W91_0325.
  Succinate <=> Fumarate. Quinone + Succinate <=> Hydroquinone + Fumarate (R02164, EC 1.3.5.1). Catalysed by succinate dehydrogenase flavoprotein subunit: W91_1094; succinate dehydrogenase iron-sulfur subunit: W91_1095.
  Phosphoenolpyruvate => Oxaloacetate. Orthophosphate + Oxaloacetate <=> H2O + Phosphoenolpyruvate + CO2 (R00345, EC 4.1.1.31). Catalysed by phosphoenolpyruvate carboxylase: W91_0067.
  Succinate <=> Succinyl-CoA. ATP + Succinate + CoA <=> ADP + Orthophosphate + Succinyl-CoA (R00405, EC 6.2.1.5). Catalysed by succinyl-CoA synthetase alpha subunit: W91_0838; succinyl-CoA synthetase beta subunit: W91_0839.
  alpha-D-Glucose => alpha-D-Glucose 6-phosphate. Polyphosphate + alpha-D-Glucose <=> Polyphosphate + alpha-D-Glucose 6-phosphate (R02189, EC 2.7.1.63). Catalysed by polyphosphate glucokinase: W91_0717.
  Glycine => Ammonia. Glycine + Tetrahydrofolate + NAD+ <=> 5,10-Methylenetetrahydrofolate + Ammonia + CO2 + NADH + H+ (R01221, EC 1.4.1.27). Catalysed by dihydrolipoyl dehydrogenase: W91_0727; glycine cleavage system H protein: W91_1403.
  Formate + Tetrahydrofolate => 10-Formyltetrahydrofolate. Tetrahydrofolate + Formate + ATP <=> ADP + Orthophosphate + 10-Formyltetrahydrofolate (R00943, EC 6.3.4.3). Catalysed by formate--tetrahydrofolate ligase: W91_0232.
  10-Formyltetrahydrofolate => 5,10-Methenyltetrahydrofolate. 5,10-Methenyltetrahydrofolate + H2O <=> 10-Formyltetrahydrofolate + H+ (R01655, EC 3.5.4.9). Catalysed by methylenetetrahydrofolate dehydrogenase (NADP+) / methenyltetrahydrofolate cyclohydrolase: W91_1013.
  5,10-Methenyltetrahydrofolate => 5,10-Methylenetetrahydrofolate. 5,10-Methylenetetrahydrofolate + NADP+ <=> 5,10-Methenyltetrahydrofolate + NADPH (R01220, EC 1.5.1.5). Catalysed by methylenetetrahydrofolate dehydrogenase (NADP+) / methenyltetrahydrofolate cyclohydrolase: W91_1013.
  5,10-Methylenetetrahydrofolate => 5-Methyltetrahydrofolate. 5-Methyltetrahydrofolate + NAD+ <=> 5,10-Methylenetetrahydrofolate + NADH + H+ (R07168, EC 1.5.1.54). Catalysed by methylenetetrahydrofolate reductase (NADH): W91_0906.
  Dihydrolipoylprotein => Lipoylprotein. Dihydrolipoylprotein + NAD+ <=> Lipoylprotein + NADH + H+ (R03815, EC 1.8.1.4). Catalysed by dihydrolipoyl dehydrogenase: W91_0727.
  D-Ribose 5-phosphate <=> 5-Phospho-alpha-D-ribose 1-diphosphate. ATP + D-Ribose 5-phosphate <=> AMP + 5-Phospho-alpha-D-ribose 1-diphosphate (R01049, EC 2.7.6.1). Catalysed by ribose-phosphate pyrophosphokinase: W91_0767, W91_1526.
  (Z)-But-2-ene-1,2,3-tricarboxylate <=> (2S,3R)-3-Hydroxybutane-1,2,3-tricarboxylate. (2S,3R)-3-Hydroxybutane-1,2,3-tricarboxylate <=> (Z)-But-2-ene-1,2,3-tricarboxylate + H2O (R04425, EC 4.2.1.99). Catalysed by aconitate hydratase A / 2-methylisocitrate dehydratase: W91_1160.
  Pyruvate => Acetyl-CoA. Pyruvate + CoA + NAD+ <=> Acetyl-CoA + CO2 + NADH + H+ (R00209, EC 1.2.1.104). Catalysed by dihydrolipoyl dehydrogenase: W91_0727.
  2-Oxoglutarate => Succinyl-CoA. 2-Oxoglutarate + CoA + NAD+ <=> Succinyl-CoA + CO2 + NADH + H+ (R08549, EC 1.2.1.105). Catalysed by dihydrolipoyl dehydrogenase: W91_0727.
  alpha-D-Glucose 6-phosphate <=> beta-D-Fructose 6-phosphate (R02740, EC 5.3.1.9). Catalysed by glucose-6-phosphate isomerase: W91_0300.
  L-Serine => Ammonia + Pyruvate. L-Serine <=> Pyruvate + Ammonia (R00220, EC 4.3.1.17, 4.3.1.19). Catalysed by L-serine dehydratase: W91_1035; threonine dehydratase: W91_1621.

This pathway is Carbon metabolism - Bifidobacterium animalis subsp. lactis Bi-07.
KEGG pathway bls01200
Class: Pathway map

Modules complete in this genome:
  Serine biosynthesis, glycerate-3P => serine (M00020)
  Citrate cycle, first carbon oxidation, oxaloacetate => 2-oxoglutarate (M00010)
  Glycolysis, core module involving three-carbon compounds (M00002)
  Pentose phosphate pathway (Pentose phosphate cycle) (M00004)
  PRPP biosynthesis, ribose-5P => PRPP (M00005)
  Pentose phosphate pathway, oxidative phase, glucose-6P => ribulose-5P (M00006)
  Pentose phosphate pathway, non-oxidative phase, fructose-6P => ribose-5P (M00007)
  Phosphate acetyltransferase-acetate kinase pathway, acetyl-CoA => acetate (M00579)
